EMBL GEMs Sutterella parvirubra YIT 11816: Tyrosine, Tryptophan, and Phenylalanine Metabolism
Organism: Sutterella parvirubra YIT 11816
19 reactions and 13 genes.
The model file names no subsystems; reactions are grouped by the subsystem or pathway that their identifiers have in BiGG, VMH, KEGG or MetaCyc, so a group may be only a fragment of its pathway.

reaction | equation | compartment | EC | gene rule | PMID
DDPA: 3-deoxy-D-arabino-heptulosonate 7-phosphate synthetase | D-Erythrose 4-phosphate + H2O + Phosphoenolpyruvate => 2-Dehydro-3-deoxy-D-arabino-heptonate 7-phosphate + Phosphate | cytosol | 2.5.1.54 | - | -
DHQS: 3-dehydroquinate synthase | 2-Dehydro-3-deoxy-D-arabino-heptonate 7-phosphate => 3-Dehydroquinate + Phosphate | cytosol | 4.2.3.4 | WP_040763448.1 | -
DHQTi: 3-dehydroquinate dehydratase, irreversible | 3-Dehydroquinate => 3-Dehydroshikimate + H2O | cytosol | 4.2.1.10 | WP_008541587.1 or WP_008543881.1 | -
SHK3Dr: Shikimate dehydrogenase | 3-Dehydroshikimate + H+ + NADPH <=> NADP+ + Shikimate | cytosol | 1.1.1.282 | WP_008541589.1 | -
SHKK: Shikimate kinase | ATP + Shikimate => ADP + H+ + Shikimate 5-phosphate | cytosol | 2.7.1.71 | - | -
PSCVT: 3-phosphoshikimate 1-carboxyvinyltransferase | Phosphoenolpyruvate + Shikimate 5-phosphate <=> 5-O-(1-Carboxyvinyl)-3-phosphoshikimate + Phosphate | cytosol | 2.5.1.19 | WP_008541591.1 | -
CHORS: Chorismate synthase | 5-O-(1-Carboxyvinyl)-3-phosphoshikimate => Chorismate + Phosphate | cytosol | 4.2.3.5 | WP_008541590.1 | -
ANS: Anthranilate synthase | Chorismate + L-Glutamine => Anthranilate + L-Glutamate + H+ + Pyruvate | cytosol | 4.1.3.27 | WP_087943809.1 | -
ANPRT: Anthranilate phosphoribosyltransferase | Anthranilate + 5-Phospho-alpha-D-ribose 1-diphosphate => Diphosphate + N-(5-Phospho-D-ribosyl)anthranilate | cytosol | 2.4.2.18 | WP_087943809.1 | -
PRAIi: Phosphoribosylanthranilate isomerase (irreversible) | N-(5-Phospho-D-ribosyl)anthranilate => 1-(2-Carboxyphenylamino)-1-deoxy-D-ribulose 5-phosphate | cytosol | 5.3.1.24 | - | -
IGPS: Indole-3-glycerol-phosphate synthase | 1-(2-Carboxyphenylamino)-1-deoxy-D-ribulose 5-phosphate + H+ => C'-(3-Indolyl)-glycerol 3-phosphate + CO2 + H2O | cytosol | 4.1.1.48 | - | -
TRPS1: Tryptophan synthase (indoleglycerol phosphate) | C'-(3-Indolyl)-glycerol 3-phosphate + L-Serine => Glyceraldehyde 3-phosphate + H2O + L-Tryptophan | cytosol | 4.2.1.20 | WP_008541575.1 and WP_008541577.1 | -
TRPS3: Tryptophan synthase (indoleglycerol phosphate) | C'-(3-Indolyl)-glycerol 3-phosphate => Glyceraldehyde 3-phosphate + Indole | cytosol | 4.2.1.20 | WP_008541575.1 and WP_008541577.1 | -
TRPS2: Tryptophan synthase (indole) | Indole + L-Serine => H2O + L-Tryptophan | cytosol | 4.2.1.20 | WP_008541575.1 and WP_008541577.1 | -
PHETA1: Phenylalanine transaminase | 2-Oxoglutarate + L-Phenylalanine <=> L-Glutamate + Phenylpyruvate | cytosol | 2.6.1.9 | WP_008540560.1 or WP_008541327.1 or WP_008541537.1 | -
TYRTA: Tyrosine transaminase | 2-Oxoglutarate + L-Tyrosine <=> 3-(4-Hydroxyphenyl)pyruvate + L-Glutamate | cytosol | 2.6.1.1, 2.6.1.5, 2.6.1.57 | WP_008541327.1 or WP_008541537.1 | -
CHORM: Chorismate mutase | Chorismate => Prephenate | cytosol | 5.4.99.5 | WP_050816044.1 | -
PPND: Prephenate dehydrogenase | NAD+ + Prephenate => 3-(4-Hydroxyphenyl)pyruvate + CO2 + NADH | cytosol | 1.3.1.12 | WP_050816044.1 | -
PPNDH: Prephenate dehydratase | H+ + Prephenate => CO2 + H2O + Phenylpyruvate | cytosol | 4.2.1.91 | - | -

Genes: WP_087943809.1, WP_050816044.1, WP_008541590.1, WP_040763448.1, WP_008541587.1, WP_008543881.1, WP_008540560.1, WP_008541327.1, WP_008541537.1, WP_008541591.1, WP_008541589.1, WP_008541575.1, WP_008541577.1